Oscillatoria-nigro-viridis (paromita98/RECONSTRUCTION-OF-GENOME-SCALE-METABOLIC-MODEL): biotin biosynthesis from 8-amino-7-oxononanoate I
Organism: an organism or community that the file does not name
3 reactions and 2 genes.

1. S-Adenosyl-L-methionine:8-amino-7-oxononanoate aminotransferase (rxn02312_c0), EC 2.6.1.62
   S-Adenosyl-L-methionine + 8-Amino-7-oxononanoate ⇌ 7-8-Diaminononanoate + S-Adenosyl-4-methylthio-2-oxobutanoate  (cytosol)
   Genes: NC_019729_1_2009408_2010670

2. 7,8-Diaminononanoate:carbon-dioxide cyclo-ligase (rxn02277_c0), EC 6.3.3.3
   CO2 + ATP + 7-8-Diaminononanoate → Phosphate + 3 H+ + ADP + Dethiobiotin  (cytosol)

3. Dethiobiotin:sulfur sulfurtransferase (rxn05927_c0), EC 2.8.1.6
   2 S-Adenosyl-L-methionine + S + Dethiobiotin + 2 Reducedferredoxin → 2 L-Methionine + 2 Oxidizedferredoxin + 2 5'-Deoxyadenosine + BIOT  (cytosol)
   Genes: NC_019729_1_2010703_2011659

Genes: NC_019729_1_2009408_2010670, NC_019729_1_2010703_2011659